Pyrimidine metabolism in Streptococcus gallolyticus (strain ATCC BAA-2069)
Subsystem of Path2Models BMID000000141209, a genome-scale metabolic model of Streptococcus gallolyticus (strain ATCC BAA-2069). It holds 58 reactions and 42 genes.
The model assigns no subsystems; reactions are grouped by the KEGG pathway of their KEGG reaction, so a group may be only a fragment of its pathway. Arrows are two-way because the pipeline did not curate directions.

1. ATP:UMP phosphotransferase, EC 2.7.4.14, 2.7.4.22, 2.7.4.25, 2.7.4.4
   UDP + ADP <=> ATP + UMP(2-)  (intracellular)
   Genes: SGGBAA2069_c16690 or SGGBAA2069_c13520

2. UMP:diphosphate phospho-alpha-D-ribosyltransferase, EC 2.4.2.9
   uracil + 5-phosphoribosyl diphosphate <=> diphosphate(3-) + UMP(2-)  (intracellular)
   Genes: SGGBAA2069_c13260 or SGGBAA2069_c17250

3. Orotidine-5'-phosphate:diphosphate phospho-alpha-D-ribosyl-transferase, EC 2.4.2.10
   orotate + 5-phosphoribosyl diphosphate <=> diphosphate(3-) + orotidine 5'-phosphate(3-)  (intracellular)
   Genes: SGGBAA2069_c09440

4. orotidine-5'-phosphate carboxy-lyase (UMP-forming), EC 4.1.1.23
   H(+) + orotidine 5'-phosphate(3-) <=> CO(2) + UMP(2-)  (intracellular)
   Genes: SGGBAA2069_c09420

5. ATP:uridine 5'-phosphotransferase, EC 2.7.1.48
   H(+) + ADP + UMP(2-) <=> uridine + ATP  (intracellular)
   Genes: SGGBAA2069_c07230

6. UTP:uridine 5'-phosphotransferase, EC 2.7.1.48
   2 H(+) + UDP + UMP(2-) <=> UTP (3-) + uridine  (intracellular)
   Genes: SGGBAA2069_c07230

7. GTP:uridine 5'-phosphotransferase, EC 2.7.1.48
   H(+) + uridine + GTP <=> H(+) + GDP(2-) + UMP(2-)  (intracellular)
   Genes: SGGBAA2069_c07230

8. GTP:cytidine 5'-phosphotransferase, EC 2.7.1.-, 2.7.1.48
   H(+) + cytidine + GTP <=> H(+) + GDP(2-) + CMP  (intracellular)
   Genes: SGGBAA2069_c07230

9. ITP:uridine 5'-phosphotransferase, EC 2.7.1.48
   2 H(+) + UMP(2-) + IDP <=> uridine + ITP(3-)  (intracellular)
   Genes: SGGBAA2069_c07230

10. ITP:cytidine 5'-phosphotransferase, EC 2.7.1.48
   2 H(+) + CMP + IDP <=> cytidine + ITP(3-)  (intracellular)
   Genes: SGGBAA2069_c07230

11. ATP:cytidine 5'-phosphotransferase, EC 2.7.1.-, 2.7.1.48, 2.7.1.76
   H(+) + CMP + ADP <=> ATP + cytidine  (intracellular)
   Genes: SGGBAA2069_c07230

12. UTP:cytidine 5'-phosphotransferase, EC 2.7.1.48
   2 H(+) + UDP + CMP <=> UTP (3-) + cytidine  (intracellular)
   Genes: SGGBAA2069_c07230

13. dATP:cytidine 5'-phosphotransferase, EC 2.7.1.48
   H(+) + CMP + dADP <=> dATP + cytidine  (intracellular)
   Genes: SGGBAA2069_c07230

14. dGTP:cytidine 5'-phosphotransferase, EC 2.7.1.48
   2 H(+) + CMP + dGDP <=> cytidine + dGTP(3-)  (intracellular)
   Genes: SGGBAA2069_c07230

15. dTTP:cytidine 5'-phosphotransferase, EC 2.7.1.48
   2 H(+) + dTDP + CMP <=> cytidine + dTTP(3-)  (intracellular)
   Genes: SGGBAA2069_c07230

16. dCTP:cytidine 5'-phosphotransferase, EC 2.7.1.48
   2 H(+) + CMP + dCDP <=> cytidine + dCTP(3-)  (intracellular)
   Genes: SGGBAA2069_c07230

17. dUTP:cytidine 5'-phosphotransferase, EC 2.7.1.48
   2 H(+) + CMP + dUDP <=> cytidine + dUTP(3-)  (intracellular)
   Genes: SGGBAA2069_c07230

18. dUTP:uridine 5'-phosphotransferase, EC 2.7.1.48
   2 H(+) + dUDP + UMP(2-) <=> uridine + dUTP(3-)  (intracellular)
   Genes: SGGBAA2069_c07230

19. 2'-Deoxyuridine 5'-triphosphate:oxydized-thioredoxin 2'-oxidoreductase, EC 1.17.4.2
   thioredoxin disulfide + H2O + dUTP(3-) <=> UTP (3-) + thioredoxin  (intracellular)
   Genes: SGGBAA2069_c21820

20. 2'-Deoxyuridine 5'-diphosphate:oxidized-thioredoxin 2'-oxidoreductase, EC 1.17.4.1
   thioredoxin + UDP <=> thioredoxin disulfide + H2O + dUDP  (intracellular)
   Genes: SGGBAA2069_c06610 or SGGBAA2069_c06630

21. ATP:dUDP phosphotransferase, EC 2.7.4.6
   H(+) + ATP + dUDP <=> dUTP(3-) + ADP  (intracellular)
   Genes: SGGBAA2069_c14630

22. dUTP nucleotidohydrolase, EC 3.6.1.19, 3.6.1.23
   H2O + dUTP(3-) <=> H(+) + diphosphate(3-) + dUMP  (intracellular)
   Genes: SGGBAA2069_c20840 or SGGBAA2069_c17640

23. dCMP aminohydrolase, EC 3.5.4.12, 3.5.4.14
   H(+) + H2O + dCMP(2-) <=> NH4(+) + dUMP  (intracellular)
   Genes: SGGBAA2069_c18540

24. ATP:dUMP phosphotransferase, EC 2.7.4.14, 2.7.4.22, 2.7.4.25, 2.7.4.4, 2.7.4.9, 2.7.4.-
   dUDP + ADP <=> dUMP + ATP  (intracellular)
   Genes: SGGBAA2069_c17130

25. ATP:deoxyuridine 5'-phosphotransferase, EC 2.7.1.21, 2.7.1.76
   H(+) + dUMP + ADP <=> ATP + 2'-deoxyuridine  (intracellular)
   Genes: SGGBAA2069_c10110

26. deoxyuridine:orthophosphate 2-deoxy-D-ribosyltransferase, EC 2.4.2.1, 2.4.2.2, 2.4.2.23, 2.4.2.4
   2'-deoxyuridine + phosphate <=> uracil + 2-deoxy-alpha-D-ribose 1-phosphate(2-)  (intracellular)
   Genes: SGGBAA2069_c09130 or SGGBAA2069_c09160

27. 5,10-Methylenetetrahydrofolate:dUMP C-methyltransferase, EC 2.1.1.45
   (6R)-5,10-methylenetetrahydrofolate + dUMP <=> dTMP + dihydrofolate(2-)  (intracellular)
   Genes: SGGBAA2069_c12490

28. ATP:dTMP phosphotransferase, EC 2.7.4.12, 2.7.4.9
   dTDP + ADP <=> dTMP + ATP  (intracellular)
   Genes: SGGBAA2069_c17130

29. ATP:thymidine 5'-phosphotransferase, EC 2.7.1.21
   H(+) + dTMP + ADP <=> ATP + thymidine  (intracellular)
   Genes: SGGBAA2069_c10110

30. UTP:ammonia ligase (ADP-forming), EC 6.3.4.2
   2 H(+) + CTP(3-) + ADP + phosphate <=> UTP (3-) + NH4(+) + ATP  (intracellular)
   Genes: SGGBAA2069_c02860

31. UTP:RNA uridylyltransferase, EC 2.7.7.48, 2.7.7.52, 2.7.7.6
   diphosphate(3-) + A 3'-phosphopolynucleotide <=> UTP (3-) + A 3'-phosphopolynucleotide  (intracellular)
   Genes: SGGBAA2069_c00780 or SGGBAA2069_c01030 or SGGBAA2069_c01040 or SGGBAA2069_c02850 or SGGBAA2069_c04250

32. polyribonucleotide:phosphate uridylyltransferase, EC 2.7.7.8
   UDP + A 3'-phosphopolynucleotide <=> A 3'-phosphopolynucleotide + phosphate  (intracellular)
   Genes: SGGBAA2069_c02380

33. CTP:RNA cytidylyltransferase (DNA-directed), EC 2.7.7.48, 2.7.7.6
   A 3'-phosphopolynucleotide + CTP(3-) <=> diphosphate(3-) + A 3'-phosphopolynucleotide  (intracellular)
   Genes: SGGBAA2069_c00780 or SGGBAA2069_c01030 or SGGBAA2069_c01040 or SGGBAA2069_c02850 or SGGBAA2069_c04250

34. polyribonucleotide:phosphate cytidylyltransferase, EC 2.7.7.8
   CDP + A 3'-phosphopolynucleotide <=> A 3'-phosphopolynucleotide + phosphate  (intracellular)
   Genes: SGGBAA2069_c02380

35. Deoxycytidine triphosphate:DNA deoxynucleotidyltransferase (DNA-directed), EC 2.7.7.7
   diphosphate(3-) + DNA <=> dCTP(3-) + DNA  (intracellular)
   Genes: SGGBAA2069_c00020 or SGGBAA2069_c02250 or SGGBAA2069_c06130 or SGGBAA2069_c07370 or SGGBAA2069_c09630 or SGGBAA2069_c17120 or SGGBAA2069_c19210 or SGGBAA2069_c21070

36. dCTP:uridine 5'-phosphotransferase, EC 2.7.1.48
   2 H(+) + dCDP + UMP(2-) <=> uridine + dCTP(3-)  (intracellular)
   Genes: SGGBAA2069_c07230

37. 2'-Deoxyuridine 5'-triphosphate:oxydized-thioredoxin 2'-oxidoreductase, EC 1.17.4.2
   thioredoxin + CTP(3-) <=> thioredoxin disulfide + H2O + dCTP(3-)  (intracellular)
   Genes: SGGBAA2069_c21820

38. ATP:dCDP phosphotransferase, EC 2.7.4.6
   H(+) + ATP + dCDP <=> dCTP(3-) + ADP  (intracellular)
   Genes: SGGBAA2069_c14630

39. NADPH:oxidized-thioredoxin oxidoreductase, EC 1.6.4.5, 1.8.1.9
   H(+) + thioredoxin disulfide + NADPH <=> thioredoxin + NADP(+)  (intracellular)
   Genes: SGGBAA2069_c04110 or SGGBAA2069_c13090

40. 2'-Deoxycytidine diphosphate:oxidized-thioredoxin 2'-oxidoreductase, EC 1.17.4.1
   thioredoxin + CDP <=> thioredoxin disulfide + H2O + dCDP  (intracellular)
   Genes: SGGBAA2069_c06610 or SGGBAA2069_c06630

41. ATP:dCMP phosphotransferase, EC 2.7.4.14, 2.7.4.25, 2.7.4.-
   dCDP + ADP <=> dCMP(2-) + ATP  (intracellular)
   Genes: SGGBAA2069_c13520

42. dCDP nucleotidohydrolase, EC 3.6.1.12, 3.6.1.15, 3.6.1.19, 3.6.1.6, 3.6.1.9
   H2O + dCDP <=> H(+) + dCMP(2-) + phosphate  (intracellular)
   Genes: SGGBAA2069_c13520

43. dATP:uridine 5'-phosphotransferase, EC 2.7.1.48
   H(+) + dADP + UMP(2-) <=> dATP + uridine  (intracellular)
   Genes: SGGBAA2069_c07230

44. dGTP:uridine 5'-phosphotransferase, EC 2.7.1.48
   2 H(+) + dGDP + UMP(2-) <=> uridine + dGTP(3-)  (intracellular)
   Genes: SGGBAA2069_c07230

45. dTTP:uridine 5'-phosphotransferase, EC 2.7.1.48
   2 H(+) + dTDP + UMP(2-) <=> uridine + dTTP(3-)  (intracellular)
   Genes: SGGBAA2069_c07230

46. deoxythymidine triphosphate:DNA deoxynucleotidyltransferase (DNA-directed), EC 2.7.7.7
   diphosphate(3-) + DNA <=> dTTP(3-) + DNA  (intracellular)
   Genes: SGGBAA2069_c00020 or SGGBAA2069_c02250 or SGGBAA2069_c06130 or SGGBAA2069_c07370 or SGGBAA2069_c09630 or SGGBAA2069_c17120 or SGGBAA2069_c19210 or SGGBAA2069_c21070

47. ATP:dTDP phosphotransferase, EC 2.7.4.6
   H(+) + dTDP + ATP <=> dTTP(3-) + ADP  (intracellular)
   Genes: SGGBAA2069_c14630

48. Uridine triphosphate pyrophosphohydrolase, EC 3.1.3.31, 3.1.4.1, 3.6.1.19, 3.6.1.23, 3.6.1.8, 3.6.1.9
   H(+) + diphosphate(3-) + UMP(2-) <=> UTP (3-) + H2O  (intracellular)
   Genes: SGGBAA2069_c17640

49. ATP:UDP phosphotransferase, EC 2.7.4.6
   H(+) + UDP + ATP <=> UTP (3-) + ADP  (intracellular)
   Genes: SGGBAA2069_c14630

50. UTP:L-glutamine amido-ligase (ADP-forming), EC 6.3.4.2
   2 H(+) + CTP(3-) + ADP + L-glutamate + phosphate <=> UTP (3-) + H2O + ATP + L-glutamine zwitterion  (intracellular)
   Genes: SGGBAA2069_c02860

51. hydrogen-carbonate:L-glutamine amido-ligase (ADP-forming, carbamate-phosphorylating), EC 6.3.5.5
   H2O + 2 ATP + L-glutamine zwitterion + bicarbonate <=> 2 H(+) + carbamoyl phosphate(2-) + 2 ADP + L-glutamate + phosphate  (intracellular)
   Genes: SGGBAA2069_c13220 or SGGBAA2069_c13230

52. carbamoyl-phosphate:L-aspartate carbamoyltransferase, EC 2.1.3.2
   H(+) + N-carbamoyl-L-aspartate(2-) + phosphate <=> carbamoyl phosphate(2-) + L-aspartate(1-)  (intracellular)
   Genes: SGGBAA2069_c13240

53. (S)-dihydroorotate:fumarate oxidoreductase, EC 1.3.98.1
   orotate + succinate(2-) <=> (S)-dihydroorotate + fumarate(2-)  (intracellular)
   Genes: SGGBAA2069_c05820 or SGGBAA2069_c09410

54. (S)-dihydroorotate amidohydrolase, EC 3.5.2.3
   H2O + (S)-dihydroorotate <=> H(+) + N-carbamoyl-L-aspartate(2-)  (intracellular)
   Genes: SGGBAA2069_c09480

55. (S)-dihydroorotate:quinone oxidoreductase, EC 1.3.5.2
   orotate + a quinol <=> a quinone + (S)-dihydroorotate  (intracellular)
   Genes: SGGBAA2069_c05820 or SGGBAA2069_c09410

56. (S)-dihydroorotate:NAD+ oxidoreductase, EC 1.3.1.14, 1.3.3.2, 1.3.99.11
   H(+) + NADH(2-) + orotate <=> (S)-dihydroorotate + NAD(+)  (intracellular)
   Genes: SGGBAA2069_c05820 or SGGBAA2069_c09410

57. ATP:CDP phosphotransferase, EC 2.7.4.3, 2.7.4.6
   H(+) + CDP + ATP <=> CTP(3-) + ADP  (intracellular)
   Genes: SGGBAA2069_c14630

58. ATP:CMP phosphotransferase, EC 2.7.4.14, 2.7.4.25, 2.7.4.3
   CDP + ADP <=> ATP + CMP  (intracellular)
   Genes: SGGBAA2069_c13520

Genes: SGGBAA2069_c06610, SGGBAA2069_c06630, SGGBAA2069_c16690, SGGBAA2069_c13520, SGGBAA2069_c13220, SGGBAA2069_c13230, SGGBAA2069_c13240, SGGBAA2069_c09480, SGGBAA2069_c05820, SGGBAA2069_c09410, SGGBAA2069_c09440, SGGBAA2069_c02380, SGGBAA2069_c00780, SGGBAA2069_c01030, SGGBAA2069_c01040, SGGBAA2069_c02850, SGGBAA2069_c04250, SGGBAA2069_c14630, SGGBAA2069_c02860, SGGBAA2069_c13260, SGGBAA2069_c17250, SGGBAA2069_c07230, SGGBAA2069_c04110, SGGBAA2069_c13090, SGGBAA2069_c21820, SGGBAA2069_c00020, SGGBAA2069_c02250, SGGBAA2069_c06130, SGGBAA2069_c07370, SGGBAA2069_c09630, SGGBAA2069_c17120, SGGBAA2069_c19210, SGGBAA2069_c21070, SGGBAA2069_c18540, SGGBAA2069_c20840, SGGBAA2069_c17640, SGGBAA2069_c17130, SGGBAA2069_c10110, SGGBAA2069_c09130, SGGBAA2069_c09160, SGGBAA2069_c12490, SGGBAA2069_c09420